Methionine Metabolism in Achromobacter xylosoxidans
Subsystem of Achromobacter xylosoxidans GCA_029837755.1 (cristalzucsd/Achromobacter_xylosoxidans), a genome-scale metabolic model of Achromobacter xylosoxidans. It holds 18 reactions and 20 genes.
The model file names no subsystems; reactions are grouped by the subsystem or pathway that their identifiers have in BiGG, VMH, KEGG or MetaCyc, so a group may be only a fragment of its pathway.

reaction | equation | compartment | EC | gene rule | PMID
Homoserine O-succinyltransferase | L-Homoserine + Succinyl-CoA → O-Succinyl-L-homoserine + CoA | cytoplasm | 2.3.1.46 | - | -
O-succinylhomoserine lyase (L-cysteine) | L-Cysteine + O-Succinyl-L-homoserine → H+ + L-Cystathionine + Succinate | cytoplasm | 2.5.1.48 | G_MDH0524298__46__1 [MDH0524298.1] | -
Cystathionine b-lyase | L-Cystathionine + H2O → Ammonium + Pyruvate + L-Homocysteine | cytoplasm | 4.4.1.8 | G_MDH0522301__46__1 [MDH0522301.1] or G_MDH0523399__46__1 [MDH0523399.1] or G_MDH0521357__46__1 [MDH0521357.1] or G_MDH0519067__46__1 [MDH0519067.1] | -
Methionine synthase | 5-Methyltetrahydrofolate + L-Homocysteine → H+ + L-Methionine + 5,6,7,8-Tetrahydrofolate | cytoplasm | 2.1.1.13 | G_MDH0524644__46__1 [MDH0524644.1] or G_MDH0520194__46__1 [MDH0520194.1] or G_MDH0520493__46__1 [MDH0520493.1] or G_MDH0518965__46__1 [MDH0518965.1] | -
Methionine adenosyltransferase | L-Methionine + ATP + H2O → Phosphate + S-Adenosyl-L-methionine + Diphosphate | cytoplasm | 2.5.1.6 | G_MDH0519250__46__1 [MDH0519250.1] | -
Homocysteine S-methyltransferase | S-Adenosyl-L-methionine + L-Homocysteine → H+ + L-Methionine + S-Adenosyl-L-homocysteine | cytoplasm | 2.1.1.10 | G_MDH0523345__46__1 [MDH0523345.1] | -
S-adenosylhomocysteine nucleosidase | S-Adenosyl-L-homocysteine + H2O → S-Ribosyl-L-homocysteine + Adenine | cytoplasm | 3.2.2.9 | - | -
S-ribosylhomocysteine cleavage enzyme | S-Ribosyl-L-homocysteine → 4,5-dihydroxy-2,3-pentanedione + L-Homocysteine | cytoplasm | 4.4.1.21 | - | -
Autoinducer-2 kinase | 4,5-dihydroxy-2,3-pentanedione + ATP → H+ + ADP + (4S)-4-hydroxy-5-phosphonooxypentane-2,3-dione | cytoplasm | - | G_MDH0524045__46__1 [MDH0524045.1] | -
Phospho-AI-2 isomerase | (4S)-4-hydroxy-5-phosphonooxypentane-2,3-dione → 3-hydroxy-5-phosphonooxypentane-2,4-dione | cytoplasm | - | - | -
3-hydroxy-2,4-pentadione 5-phosphate thiolase | 3-hydroxy-5-phosphonooxypentane-2,4-dione + CoA → Dihydroxyacetone phosphate + Acetyl-CoA | cytoplasm | - | - | -
L-amino acid N-acyltransferase | Acetyl-CoA + L-Methionine ⇌ H+ + N-Acetylmethionine + CoA | cytoplasm | - | G_MDH0520692__46__1 [MDH0520692.1] | -
4,5-dihydroxy-2,3-pentanedione cyclization (spontaneous) | 4,5-dihydroxy-2,3-pentanedione → (2R,4S)-2-methyl-2,4-dihydroxydihydrofuran-3-one | cytoplasm | - | none (spontaneous) | -
(2R,4S)-2-methyl-2,3,3,4-tetrahydroxytetrahydrofuran synthesis (spontaneous) | (2R,4S)-2-methyl-2,4-dihydroxydihydrofuran-3-one + H2O → (2R,4S)-2-methyl-2,3,3,4-tetrahydroxytetrahydrofuran | cytoplasm | - | none (spontaneous) | -
Methionine oxidation 2 (spontaneous) | L-Methionine + Hydrogen peroxide → H2O + L-methionine-R-sulfoxide | cytoplasm | - | G_MDH0524277__46__1 [MDH0524277.1] or G_MDH0524649__46__1 [MDH0524649.1] | -
L-methionine-R-sulfoxide reductase | Reduced thioredoxin + L-methionine-R-sulfoxide → L-Methionine + Oxidized thioredoxin + H2O | cytoplasm | 1.8.4.14 | G_MDH0520961__46__1 [MDH0520961.1] or G_MDH0521495__46__1 [MDH0521495.1] or (G_MDH0520961__46__1 [MDH0520961.1] and G_MDH0521495__46__1 [MDH0521495.1]) or G_MDH0524270__46__1 [MDH0524270.1] or G_MDH0523378__46__1 [MDH0523378.1] | -
Methionine oxidation (spontaneous) | L-Methionine + Hydrogen peroxide → H2O + L-Methionine Sulfoxide | cytoplasm | - | G_MDH0523568__46__1 [MDH0523568.1] | -
L-methionine-S-oxide reductase | Reduced thioredoxin + L-Methionine Sulfoxide → L-Methionine + Oxidized thioredoxin + H2O | cytoplasm | 1.8.4.14, 1.8.4.13 | G_MDH0520961__46__1 [MDH0520961.1] or G_MDH0521495__46__1 [MDH0521495.1] or (G_MDH0520961__46__1 [MDH0520961.1] and G_MDH0521495__46__1 [MDH0521495.1]) or G_MDH0524270__46__1 [MDH0524270.1] or G_MDH0523378__46__1 [MDH0523378.1] | -

Genes: G_MDH0519250__46__1, G_MDH0522301__46__1, G_MDH0523399__46__1, G_MDH0521357__46__1, G_MDH0519067__46__1, G_MDH0524644__46__1, G_MDH0520194__46__1, G_MDH0520493__46__1, G_MDH0518965__46__1, G_MDH0520961__46__1, G_MDH0521495__46__1, G_MDH0524270__46__1, G_MDH0523378__46__1, G_MDH0524277__46__1, G_MDH0524649__46__1, G_MDH0524045__46__1, G_MDH0520692__46__1, G_MDH0524298__46__1, G_MDH0523345__46__1, G_MDH0523568__46__1